One subsystem of GCA_900447045.1 (dienerlab/2026_strain_course), a genome-scale metabolic model of an organism or community that the file does not name: 22 reactions and 5 genes.

1. methyloxaloacetate carboxy-lyase (2-oxobutanoate-forming), EC 4.1.1.112
   H+ + Methyloxaloacetate => CO2 + 2-Oxobutyrate  (cytosol)
   Genes: UAWH01000014_1_368

2. (S)-2-Aceto-2-hydroxybutanoate pyruvate-lyase (carboxylating), EC 2.2.1.6
   2-Hydroxyethyl-ThPP + 2-Oxobutyrate <=> TPP + 2-Aceto-2-hydroxybutanoate  (cytosol)
   Genes: UAWH01000014_1_114

3. pyruvate:thiamin diphosphate acetaldehydetransferase (decarboxylating), EC 2.2.1.6
   H+ + Pyruvate + TPP => CO2 + 2-Hydroxyethyl-ThPP  (cytosol)
   Genes: UAWH01000014_1_114

4. 2-Acetolactate pyruvate-lyase (carboxylating), EC 2.2.1.6
   ALCTT + TPP <=> Pyruvate + 2-Hydroxyethyl-ThPP  (cytosol)
   Genes: UAWH01000014_1_114

5. pyruvate:pyruvate acetaldehydetransferase (decarboxylating), EC 2.2.1.6
   H+ + 2 Pyruvate => CO2 + ALCTT  (cytosol)
   Genes: UAWH01000014_1_114

6. 2,3-Dihydroxy-3-methylbutanoate:NADP+ oxidoreductase (isomerizing), EC 1.1.1.86
   H+ + ALCTT + NADPH => NADP + 2,3-Dihydroxy-isovalerate  (cytosol)
   Genes: UAWH01000014_1_115

7. 2,3-Dihydroxy-3-methylbutanoate hydro-lyase, EC 4.2.1.9
   2,3-Dihydroxy-isovalerate => H2O + 3-Methyl-2-oxobutanoate  (cytosol)
   Genes: UAWH01000014_1_113

8. L-Valine:2-oxoglutarate aminotransferase, EC 2.6.1.42
   2-Oxoglutarate + L-Valine <=> L-Glutamate + 3-Methyl-2-oxobutanoate  (cytosol)
   Genes: UAWH01000016_1_113

9. L-Leucine:2-oxoglutarate aminotransferase, EC 2.6.1.42
   2-Oxoglutarate + L-Leucine <=> L-Glutamate + 4MOP  (cytosol)
   Genes: UAWH01000016_1_113

10. L-Isoleucine:2-oxoglutarate aminotransferase, EC 2.6.1.42
   2-Oxoglutarate + L-Isoleucine <=> L-Glutamate + 3MOP  (cytosol)
   Genes: UAWH01000016_1_113

11. (R)-2,3-Dihydroxy-3-methylbutanoate:NADP+ oxidoreductase (isomerizing), EC 1.1.1.86
   NADP + 2,3-Dihydroxy-isovalerate <=> H+ + NADPH + 2-Oxo-3-hydroxyisovalerate  (cytosol)
   Genes: UAWH01000014_1_115

12. (S)-2-Acetolactate methylmutase, EC 1.1.1.86
   (2S)-2-hydroxy-2-methyl-3-oxobutanoate <=> 2-Oxo-3-hydroxyisovalerate  (cytosol)
   Genes: UAWH01000014_1_115

13. pyruvate:2-oxobutanoate acetaldehydetransferase (decarboxylating), EC 2.2.1.6
   H+ + Pyruvate + 2-Oxobutyrate => CO2 + 2-Aceto-2-hydroxybutanoate  (cytosol)
   Genes: UAWH01000014_1_114

14. (S)-2-Aceto-2-hydroxybutanoate:NADP+ oxidoreductase (isomerizing), EC 1.1.1.86
   2-Aceto-2-hydroxybutanoate <=> (R)-3-Hydroxy-3-methyl-2-oxopentanoate  (cytosol)
   Genes: UAWH01000014_1_115

15. (R)-2,3-Dihydroxy-3-methylpentanoate:NADP+ oxidoreductase (isomerizing), EC 1.1.1.86
   NADP + 2,3-Dihydroxy-3-methylvalerate <=> H+ + NADPH + (R)-3-Hydroxy-3-methyl-2-oxopentanoate  (cytosol)
   Genes: UAWH01000014_1_115

16. ketol-acid reductoisomerase (2-Acetolactate), EC 1.1.1.86
   H+ + NADPH + 2-Aceto-2-hydroxybutanoate <=> NADP + 2,3-Dihydroxy-3-methylvalerate  (cytosol)
   Genes: UAWH01000014_1_115

17. (R)-2,3-Dihydroxy-3-methylpentanoate hydro-lyase, EC 4.2.1.9
   2,3-Dihydroxy-3-methylvalerate => H2O + 3MOP  (cytosol)
   Genes: UAWH01000014_1_113

18. dihydroxy-acid dehydratase (2,3-dihydroxy-3-methylpentanoate), EC 4.2.1.9
   2,3-Dihydroxy-3-methylvalerate => H2O + (R)-2-Oxo-3-methylpentanoate  (cytosol)
   Genes: UAWH01000014_1_113

19. pyruvate:pyruvate acetaldehydetransferase (decarboxylating), EC 2.2.1.6
   H+ + 2 Pyruvate => CO2 + (2S)-2-hydroxy-2-methyl-3-oxobutanoate  (cytosol)
   Genes: UAWH01000014_1_114

20. (R)-2,3-Dihydroxy-3-methylbutanoate:NADP+ oxidoreductase (isomerizing), EC 1.1.1.86
   NADP + (2R)-2,3-dihydroxy-3-methylbutanoate <=> H+ + NADPH + (2S)-2-hydroxy-2-methyl-3-oxobutanoate  (cytosol)
   Genes: UAWH01000014_1_115

21. (S)-2-Acetolactate pyruvate-lyase (carboxylating), EC 2.2.1.6
   TPP + (2S)-2-hydroxy-2-methyl-3-oxobutanoate <=> Pyruvate + 2-Hydroxyethyl-ThPP  (cytosol)
   Genes: UAWH01000014_1_114

22. (R)-2,3-Dihydroxy-3-methylbutanoate hydro-lyase, EC 4.2.1.9
   (2R)-2,3-dihydroxy-3-methylbutanoate => H2O + 3-Methyl-2-oxobutanoate  (cytosol)
   Genes: UAWH01000014_1_113

Genes: UAWH01000014_1_114, UAWH01000014_1_368, UAWH01000016_1_113, UAWH01000014_1_113, UAWH01000014_1_115

Subsystem: L-isoleucine biosynthesis III